One subsystem of AGORA2 Lactobacillus paracasei subsp tolerans Lpl7, a genome-scale metabolic model of Lactobacillus paracasei subsp tolerans Lpl7, version 2.01: 11 reactions and 15 genes.
Reactions are grouped by the subsystem they have in other AGORA2 strains.

reaction | equation | compartment | EC | gene rule | PMID
Alcohol Dehydrogenase (Methanol) | methanol + NAD+ <=> formaldehyde + H+ + NADH | cytoplasm | 1.1.1.244 | WP_016373280.1 | -
Amide hydrolase | Amide + H2O <=> R total + Ammonium | cytoplasm | - | LPL7_RS11665 or WP_016372733.1 or WP_016372886.1 or LPL7_RS11100 or WP_003569971.1 or WP_003586876.1 | -
D-Glyceraldehyde 3-phosphate phosphatase | L-arginine + Glyceraldehyde 3-phosphate <=> H+ + L-N2-(2-Carboxyethyl)arginine + phosphate | cytoplasm | - | LPL7_RS07505 or WP_003567689.1 | -
Carboxylic Acid Dissociation | CO2 + H2O <=> H+ + Bicarbonate | cytoplasm | 4.2.1.1 | LPL7_RS06010 or WP_016373069.1 | -
Peptidylproline Cis-Trans-Isomerase | Peptidylproline-(Omega=0) <=> Peptidylproline-(Omega=180) | cytoplasm | 5.2.1.8 | WP_050568333.1 | -
alcohol:NAD+ oxidoreductase | 2-Hydroxymethylnaphthalene + NAD+ <=> 2-Naphthaldehyde + H+ + NADH | cytoplasm | - | LPL7_RS07000 or LPL7_RS07920 | -
alcohol:NAD+ oxidoreductase | 1-Hydroxymethylnaphthalene + NAD+ <=> 1-Naphthaldehyde + H+ + NADH | cytoplasm | - | LPL7_RS07000 or LPL7_RS07920 | -
primary_alcohol:NAD+ oxidoreductase | Primary alcohol + NAD+ <=> Aldehyde + H+ + NADH | cytoplasm | - | LPL7_RS07920 or LPL7_RS07000 | -
Secondary_alcohol:NAD+ oxidoreductase | Secondary alcohol + NAD+ <=> H+ + Ketone + NADH | cytoplasm | - | LPL7_RS07000 or LPL7_RS07920 | -
CTP:D-Tagatose 6-Phosphate 1-Phosphotransferase | D-tagatofuranose 6-phosphate(2-) + CTP <=> D-tagatofuranose 1,6-bisphosphate(4-) + CDP + H+ | cytoplasm | - | LPL7_RS11235 | -
ITP:D-Tagatose 6-Phosphate 1-Phosphotransferase | D-tagatofuranose 6-phosphate(2-) + ITP(3-) <=> D-tagatofuranose 1,6-bisphosphate(4-) + H+ + IDP(3-) | cytoplasm | - | LPL7_RS11235 | -

Genes: WP_016373280.1, LPL7_RS11665, WP_016372733.1, WP_016372886.1, LPL7_RS11100, WP_003569971.1, WP_003586876.1, LPL7_RS07505, WP_003567689.1, LPL7_RS06010, WP_016373069.1, WP_050568333.1, LPL7_RS07000, LPL7_RS07920, LPL7_RS11235

Subsystem: Miscellaneous